Cardiolipin Biosynthesis CL(i-13:0/a-13:0/i-15:0/i-14:0) (SMP0055433, PW056350)

Organism: Homo sapiens
Category: Disease

Description
Cardiolipin (CL) is an important component of the inner mitochondrial membrane where it constitutes about 20% of the total lipid composition. It is essential for the optimal function of numerous enzymes that are involved in mitochondrial energy metabolism. (Wikipedia) Cardiolipin biosynthesis occurs mainly in the mitochondria, but there also exists an alternative synthesis route for CDP-diacylglycerol that takes place in the endoplasmic reticulum. This second route may supplement this pathway. All membrane-localized enzymes are coloured dark green in the image. First, dihydroxyacetone phosphate (or glycerone phosphate) from glycolysis is used by the cytosolic enzyme glycerol-3-phosphate dehydrogenase [NAD(+)] to synthesize sn-glycerol 3-phosphate. Second, the mitochondrial outer membrane enzyme glycerol-3-phosphate acyltransferase esterifies an acyl-group to the sn-1 position of sn-glycerol 3-phosphate to form 1-acyl-sn-glycerol 3-phosphate (lysophosphatidic acid or LPA). Third, the enzyme 1-acyl-sn-glycerol-3-phosphate acyltransferase converts LPA into phosphatidic acid (PA or 1,2-diacyl-sn-glycerol 3-phosphate) by esterifying an acyl-group to the sn-2 position of the glycerol backbone. PA is then transferred to the inner mitochondrial membrane to continue cardiolipin synthesis. Fourth, magnesium-dependent phosphatidate cytidylyltransferase catalyzes the conversion of PA into CDP-diacylglycerol. Fifth, CDP-diacylglycerol--glycerol-3-phosphate 3-phosphatidyltransferase synthesizes phosphatidylglycerophosphate (PGP). Sixth, phosphatidylglycerophosphatase and protein-tyrosine phosphatase dephosphorylates PGP to form phosphatidylglycerol (PG). Last, cardiolipin synthase catalyzes the synthesis of cardiolipin by transferring a phosphatidyl group from a second CDP-diacylglycerol to PG. It requires a divalent metal cation cofactor. Newly synthesized cardiolipins undergo remodeling, a process carried out by the enzyme tafazzin. A mutated tafazzin gene disrupts this post-synthetic remodeling and causes Barth syndrome (BTHS), an X-linked human disease (PMID: 16973164). BTHS patients seem to lack acyl specificity and consequently, many potential cardiolipin species can exist (PMID: 16226238).

Proteins
Phosphatidate cytidylyltransferase 2 (CDS2, O95674); Cardiolipin synthase (CRLS1, Q9UJA2); CDP-diacylglycerol--glycerol-3-phosphate 3-phosphatidyltransferase, mitochondrial (PGS1, Q32NB8); Glycerol-3-phosphate acyltransferase 1, mitochondrial (GPAM, Q9HCL2); Glycerol-3-phosphate dehydrogenase [NAD(+)], cytoplasmic (GPD1, P21695); Phosphatidylglycerophosphatase and protein-tyrosine phosphatase 1 (PTPMT1, Q8WUK0); 1-acyl-sn-glycerol-3-phosphate acyltransferase epsilon (AGPAT5, Q9NUQ2)

Metabolites
Anteisotridecanoyl-CoA; CDP-DG(i-13:0/a-13:0); CDP-DG(i-15:0/i-14:0); CL(i-13:0/a-13:0/i-15:0/i-14:0); Coenzyme A; Cytidine monophosphate; Cytidine triphosphate; Dihydroxyacetone phosphate; Glycerol 3-phosphate; Hydrogen Ion; Isotridecanoyl-CoA; LPA(i-13:0/0:0); NAD; NADH; PA(i-13:0/a-13:0); PG(i-13:0/a-13:0); PGP(i-13:0/a-13:0); Phosphate; Pyrophosphate; Water

Steps
1. NADH + Dihydroxyacetone phosphate + Hydrogen Ion => NAD + Glycerol 3-phosphate; catalysed by Glycerol-3-phosphate dehydrogenase [NAD(+)], cytoplasmic (GPD1)
2. Isotridecanoyl-CoA + Glycerol 3-phosphate => Coenzyme A + LPA(i-13:0/0:0); catalysed by Glycerol-3-phosphate acyltransferase 1, mitochondrial (GPAM)
3. Anteisotridecanoyl-CoA + LPA(i-13:0/0:0) => Coenzyme A + PA(i-13:0/a-13:0); catalysed by 1-acyl-sn-glycerol-3-phosphate acyltransferase epsilon (AGPAT5)
4. Cytidine triphosphate + PA(i-13:0/a-13:0) => CDP-DG(i-13:0/a-13:0) + Pyrophosphate; catalysed by Phosphatidate cytidylyltransferase 2 (CDS2); EC 2.7.7.41
5. CDP-DG(i-13:0/a-13:0) + Glycerol 3-phosphate => Cytidine monophosphate + PGP(i-13:0/a-13:0); catalysed by CDP-diacylglycerol--glycerol-3-phosphate 3-phosphatidyltransferase, mitochondrial (PGS1); EC 2.7.8.5
6. PGP(i-13:0/a-13:0) + Water => PG(i-13:0/a-13:0) + Phosphate; catalysed by Phosphatidylglycerophosphatase and protein-tyrosine phosphatase 1 (PTPMT1)
7. PG(i-13:0/a-13:0) + CDP-DG(i-15:0/i-14:0) => Cytidine monophosphate + CL(i-13:0/a-13:0/i-15:0/i-14:0); catalysed by Cardiolipin synthase (CRLS1)

Linked pathways
Glycolysis via Dihydroxyacetone phosphate

References
PMID 16678169, PMID 21173190, PMID 22409430, PMID 18238778, PMID 16460752, PMID 24549054, PMID 7772607, PMID 14702039, PMID 17974005